A KEGG organism pathway
Organism: Blochmannia endosymbiont of Camponotus (Colobopsis) obliquus 757 (Prokaryotes > Bacteria > Enterobacteria > Blochmanniella)
Genes are placed on KEGG's reference pathway by orthology. The organism may not use every step.

## Reactions
* L-Selenocysteine => L-Alanine + Hydrogen selenide. L-Selenocysteine + Reduced acceptor <=> Hydrogen selenide + L-Alanine + Acceptor (R03599, EC 4.4.1.16). Catalysed by cysteine desulfurase / selenocysteine lyase: sufS (BOBLI757_367).
* Selenate => Adenylyl selenate. ATP + Selenate <=> Diphosphate + Adenylyl selenate (R04929, EC 2.7.7.4). Catalysed by sulfate adenylyltransferase subunit 1: cysN (BOBLI757_163); sulfate adenylyltransferase subunit 2: cysD (BOBLI757_162).
* L-Selenocysteine => L-Selenocystathionine. O-Phosphorylhomoserine + L-Selenocysteine <=> L-Selenocystathionine + Orthophosphate (R04944, EC 2.5.1.48). Catalysed by cystathionine gamma-synthase: metB (BOBLI757_607).
* L-Selenocystathionine => Selenohomocysteine. L-Selenocystathionine + H2O <=> Selenohomocysteine + Ammonia + Pyruvate (R04941, EC 4.4.1.13). Catalysed by cysteine-S-conjugate beta-lyase: metC (BOBLI757_068).
* Selenohomocysteine => L-Selenomethionine. Selenohomocysteine + 5-Methyltetrahydropteroyltri-L-glutamate <=> L-Selenomethionine + Tetrahydropteroyltri-L-glutamate (R09365, EC 2.1.1.14). Catalysed by 5-methyltetrahydropteroyltriglutamate--homocysteine methyltransferase: metE (BOBLI757_637).
* L-Selenomethionine => Selenomethionyl-tRNA(Met). ATP + L-Selenomethionine + tRNA(Met) <=> AMP + Diphosphate + Selenomethionyl-tRNA(Met) (R04773, EC 6.1.1.10). Catalysed by methionyl-tRNA synthetase: metG (BOBLI757_476).
* L-Selenocysteine => L-Selenocystathionine. O-Succinyl-L-homoserine + L-Selenocysteine <=> L-Selenocystathionine + Succinate (R04946, EC 2.5.1.48). Catalysed by cystathionine gamma-synthase: metB.
* Selenite => Hydrogen selenide. Hydrogen selenide + 3 NADP+ + 3 H2O <=> Selenite + 3 NADPH + 5 H+ (R03596, EC 1.8.1.9). Catalysed by thioredoxin reductase (NADPH): trxB (BOBLI757_390).
* Methylselenic acid => Methaneselenol. 2 NADPH + 2 H+ + Methylselenic acid <=> 2 NADP+ + 2 H2O + Methaneselenol (R09372, EC 1.8.1.9). Catalysed by thioredoxin reductase (NADPH): trxB.

Name of this pathway: Selenocompound metabolism - Blochmannia endosymbiont of Camponotus (Colobopsis) obliquus 757
KEGG pathway ben00450
Class: Metabolism > Metabolism of other amino acids
